Valine, leucine and isoleucine biosynthesis in Xylella fastidiosa
Subsystem of KBase model GCF_001456315.1, a genome-scale metabolic model of Xylella fastidiosa. It holds 8 reactions and 6 genes.
The model file names no subsystems; reactions are grouped by the subsystem or pathway that their identifiers have in BiGG, VMH, KEGG or MetaCyc, so a group may be only a fragment of its pathway.

- H2O + Acetyl-CoA + 3-Methyl-2-oxobutanoate => CoA + H+ + 2-Isopropylmalate in the cytosol. acetyl-CoA:3-methyl-2-oxobutanoate C-acetyltransferase (thioester-hydrolysing, carboxymethyl-forming) (EC 2.3.3.13, 4.1.3.12), encoded by XFHB_RS06650.
- 2-Isopropylmalate <=> H2O + 2-Isopropylmaleate in the cytosol. 2-Isopropylmalate hydro-lyase (EC 4.2.1.33), encoded by XFHB_RS03480 or XFHB_RS03475 or (XFHB_RS03475 and XFHB_RS03480).
- 3-Isopropylmalate <=> H2O + 2-Isopropylmaleate in the cytosol. 3-Isopropylmalate hydro-lyase (EC 4.2.1.33), encoded by XFHB_RS03480 or XFHB_RS03475 or (XFHB_RS03475 and XFHB_RS03480).
- 2-Aceto-2-hydroxybutanoate <=> (R)-3-Hydroxy-3-methyl-2-oxopentanoate in the cytosol. (S)-2-Aceto-2-hydroxybutanoate:NADP+ oxidoreductase (isomerizing) (EC 1.1.1.86, 5.4.99.3), encoded by XFHB_RS06630.
- NADP + 2,3-Dihydroxy-3-methylvalerate <=> NADPH + H+ + (R)-3-Hydroxy-3-methyl-2-oxopentanoate in the cytosol. (R)-2,3-Dihydroxy-3-methylpentanoate:NADP+ oxidoreductase (isomerizing) (EC 1.1.1.86), encoded by XFHB_RS06630.
- NAD + 3-Isopropylmalate <=> NADH + H+ + 2-isopropyl-3-oxosuccinate in the cytosol. 3-Isopropylmalate:NAD+ oxidoreductase (EC 1.1.1.85), encoded by XFHB_RS03485.
- 2,3-Dihydroxy-3-methylvalerate => H2O + 3MOP in the cytosol. (R)-2,3-Dihydroxy-3-methylpentanoate hydro-lyase (EC 4.2.1.9), encoded by XFHB_RS00410.
- NADP + 2,3-Dihydroxy-isovalerate <=> NADPH + H+ + 2-Oxo-3-hydroxyisovalerate in the cytosol. (R)-2,3-Dihydroxy-3-methylbutanoate:NADP+ oxidoreductase (isomerizing) (EC 1.1.1.86), encoded by XFHB_RS06630.